Purine metabolism in an organism or community that the file does not name
Subsystem of FNEB6-bin-6_model_KBase_model (celawson87/reverseEcology), a genome-scale metabolic model of an organism or community that the file does not name. It holds 52 reactions and 47 genes.
The model file names no subsystems; reactions are grouped by the subsystem or pathway that their identifiers have in BiGG, VMH, KEGG or MetaCyc, so a group may be only a fragment of its pathway.

1. ATP phosphohydrolase (protein-secreting), EC 3.6.1.15, 3.6.1.3, 3.6.1.5
   H2O + ATP => ADP + Phosphate + H+  (cytosol_0)
   Genes: FNEB6-bin-6.genome.CDS.5461

2. inosine phosphate alpha D ribosyltransferase, EC 2.4.2.1, 2.4.2.15
   Phosphate + Inosine <=> HYXN + Ribose 1-phosphate  (cytosol_0)
   Genes: FNEB6-bin-6.genome.CDS.5994 or FNEB6-bin-6.genome.CDS.6206

3. Inosine ribohydrolase, EC 3.2.2.1, 3.2.2.2, 3.2.2.8
   H2O + Inosine <=> D-Ribose + HYXN  (cytosol_0)
   Genes: FNEB6-bin-6.genome.CDS.7172

4. Adenosine ribohydrolase, EC 3.2.2.1, 3.2.2.7, 3.2.2.8
   H2O + Adenosine <=> D-Ribose + Adenine  (cytosol_0)
   Genes: ((FNEB6-bin-6.genome.CDS.7172)) or ((FNEB6-bin-6.genome.CDS.7858 or FNEB6-bin-6.genome.CDS.7613))

5. Xanthosine ribohydrolase, EC 3.2.2.1, 3.2.2.8
   H2O + Xanthosine <=> D-Ribose + XAN  (cytosol_0)
   Genes: FNEB6-bin-6.genome.CDS.7172

6. Guanosine ribohydrolase, EC 3.2.2.1, 3.2.2.8
   H2O + Guanosine <=> D-Ribose + Guanine  (cytosol_0)
   Genes: FNEB6-bin-6.genome.CDS.7172

7. guanosine phosphate alpha D ribosyltransferase, EC 2.4.2.1, 2.4.2.15
   Phosphate + Guanosine <=> Guanine + Ribose 1-phosphate  (cytosol_0)
   Genes: FNEB6-bin-6.genome.CDS.5994 or FNEB6-bin-6.genome.CDS.6206

8. Deoxyguanosine:orthophosphate ribosyltransferase, EC 2.4.2.1, 2.4.2.4
   Phosphate + Deoxyguanosine <=> Guanine + deoxyribose-1-phosphate  (cytosol_0)
   Genes: FNEB6-bin-6.genome.CDS.6206 or FNEB6-bin-6.genome.CDS.5994

9. Deoxyadenosine:orthophosphate ribosyltransferase, EC 2.4.2.1
   Phosphate + Deoxyadenosine <=> Adenine + deoxyribose-1-phosphate  (cytosol_0)
   Genes: FNEB6-bin-6.genome.CDS.5994 or FNEB6-bin-6.genome.CDS.6206

10. AMP phosphoribohydrolase, EC 3.2.2.4
   H2O + AMP <=> ribose-5-phosphate + Adenine  (cytosol_0)
   Genes: FNEB6-bin-6.genome.CDS.7609

11. AMP diphosphate phospho D ribosyltransferase, EC 2.4.2.7, 2.4.2.8
   PRPP + Adenine => PPi + AMP + H+  (cytosol_0)
   Genes: FNEB6-bin-6.genome.CDS.8707

12. Adenosine phosphate alpha D ribosyltransferase, EC 2.4.2.1
   Phosphate + Adenosine <=> Adenine + Ribose 1-phosphate  (cytosol_0)
   Genes: FNEB6-bin-6.genome.CDS.5994 or FNEB6-bin-6.genome.CDS.6206

13. Xanthosine:orthophosphate ribosyltransferase, EC 2.4.2.-, 2.4.2.1
   Phosphate + Xanthosine <=> XAN + Ribose 1-phosphate  (cytosol_0)
   Genes: FNEB6-bin-6.genome.CDS.6206 or FNEB6-bin-6.genome.CDS.5994

14. Deoxyinosine:orthophosphate ribosyltransferase, EC 2.4.2.1, 2.4.2.4
   Phosphate + Deoxyinosine <=> HYXN + deoxyribose-1-phosphate  (cytosol_0)
   Genes: FNEB6-bin-6.genome.CDS.6206 or FNEB6-bin-6.genome.CDS.5994

15. guanosine 3 5 bisdiphosphate 3 diphosphohydrolase, EC 3.1.7.2
   H2O + Guanosine 3',5'-bis(diphosphate) => PPi + GDP  (cytosol_0)
   Genes: FNEB6-bin-6.genome.CDS.5848

16. ATP:AMP phosphotransferase, EC 2.7.4.3
   ATP + AMP + H+ <=> 2 ADP  (cytosol_0)
   Genes: FNEB6-bin-6.genome.CDS.8245

17. 1-(5-Phospho-D-ribosyl)-5-amino-4-imidazolecarboxylate carboxy-lyase, EC 4.1.1.21
   H+ + 5'-Phosphoribosyl-4-carboxy-5-aminoimidazole => CO2 + AIR  (cytosol_0)
   Genes: ((FNEB6-bin-6.genome.CDS.6395) and (FNEB6-bin-6.genome.CDS.6394)) or ((FNEB6-bin-6.genome.CDS.6395)) or ((FNEB6-bin-6.genome.CDS.6394))

18. 2 Formamido N1 5 phosphoribosylacetamidine cyclo ligase ADP forming, EC 6.3.3.1
   ATP + 5'-Phosphoribosylformylglycinamidine <=> ADP + Phosphate + H+ + AIR  (cytosol_0)
   Genes: ((FNEB6-bin-6.genome.CDS.6224)) or ((FNEB6-bin-6.genome.CDS.6224))

19. 5 phosphoribosylamine diphosphate phospho alpha D ribosyltransferase glutamate amidating, EC 2.4.2.14
   H2O + L-Glutamine + PRPP => PPi + L-Glutamate + H+ + 5-Phosphoribosylamine  (cytosol_0)
   Genes: ((FNEB6-bin-6.genome.CDS.5150)) or ((FNEB6-bin-6.genome.CDS.7868))

20. 5-Phospho-D-ribosylamine:glycine ligase (ADP-forming), EC 6.3.4.13
   ATP + Glycine + 5-Phosphoribosylamine => ADP + Phosphate + H+ + GAR  (cytosol_0)
   Genes: FNEB6-bin-6.genome.CDS.6124

21. 10 Formyltetrahydrofolate 5 phosphoribosylglycinamide formyltransferase, EC 2.1.2.2
   10-Formyltetrahydrofolate + GAR <=> H+ + Tetrahydrofolate + N-Formyl-GAR  (cytosol_0)
   Genes: ((FNEB6-bin-6.genome.CDS.6373)) or ((FNEB6-bin-6.genome.CDS.6373))

22. 10 Formyltetrahydrofolate 5 phosphoribosyl 5 amino 4 imidazolecarboxamide formyltransferase, EC 2.1.2.3
   10-Formyltetrahydrofolate + AICAR <=> Tetrahydrofolate + FAICAR  (cytosol_0)
   Genes: (FNEB6-bin-6.genome.CDS.5602) and (FNEB6-bin-6.genome.CDS.5602)

23. IMP 1,2-hydrolase (decyclizing), EC 2.1.2.3, 3.5.4.10
   H2O + IMP <=> FAICAR  (cytosol_0)
   Genes: (FNEB6-bin-6.genome.CDS.5602) and (FNEB6-bin-6.genome.CDS.5602)

24. 5 Phosphoribosylformylglycinamide L glutamine amido ligase ADP forming, EC 6.3.5.3
   H2O + ATP + L-Glutamine + N-Formyl-GAR => ADP + Phosphate + L-Glutamate + H+ + 5'-Phosphoribosylformylglycinamidine  (cytosol_0)
   Genes: (FNEB6-bin-6.genome.CDS.7178) and (FNEB6-bin-6.genome.CDS.7178)

25. ATP GDP phosphotransferase, EC 2.7.4.6
   ATP + GDP <=> ADP + GTP  (cytosol_0)
   Genes: FNEB6-bin-6.genome.CDS.7284

26. IMP:L-aspartate ligase (GDP-forming), EC 6.3.4.4
   GTP + L-Aspartate + IMP => Phosphate + GDP + 2 H+ + Adenylosuccinate  (cytosol_0)
   Genes: FNEB6-bin-6.genome.CDS.5615

27. N6 1 2 dicarboxyethylAMP AMP lyase fumarate forming, EC 4.3.2.2
   Adenylosuccinate <=> AMP + Fumarate  (cytosol_0)
   Genes: ((FNEB6-bin-6.genome.CDS.5655)) or ((FNEB6-bin-6.genome.CDS.5655))

28. 1 5 Phosphoribosyl 5 amino 4 N succinocarboxamide imidazole AMP lyase, EC 4.3.2.2
   SAICAR <=> H+ + Fumarate + AICAR  (cytosol_0)
   Genes: ((FNEB6-bin-6.genome.CDS.5655)) or ((FNEB6-bin-6.genome.CDS.5655))

29. 1 5 Phosphoribosyl 5 amino 4 carboxyimidazole L aspartate ligase ADP forming, EC 6.3.2.6
   ATP + L-Aspartate + 5'-Phosphoribosyl-4-carboxy-5-aminoimidazole => ADP + Phosphate + H+ + SAICAR  (cytosol_0)
   Genes: ((FNEB6-bin-6.genome.CDS.6964)) or ((FNEB6-bin-6.genome.CDS.6224))

30. ATP IDP phosphotransferase, EC 2.7.4.6
   ATP + IDP <=> ADP + ITP  (cytosol_0)
   Genes: FNEB6-bin-6.genome.CDS.7284

31. ADPribose ribophosphohydrolase, EC 3.6.1.-, 3.6.1.13, 3.6.1.21
   H2O + ADPribose => AMP + 2 H+ + ribose-5-phosphate  (cytosol_0)
   Genes: FNEB6-bin-6.genome.CDS.4805

32. Ureidoglycine aminohydrolase, EC 3.5.3.-, 3.5.3.26
   H2O + Ureidoglycine <=> NH3 + Ureidoglycolate  (cytosol_0)
   Genes: FNEB6-bin-6.genome.CDS.8693

33. ATP:deoxyadenosine 5'-phosphotransferase, EC 2.7.1.76
   ATP + Deoxyadenosine <=> ADP + H+ + dAMP  (cytosol_0)
   Genes: (FNEB6-bin-6.genome.CDS.6309) and (FNEB6-bin-6.genome.CDS.6309)

34. ATP dAMP phosphotransferase, EC 2.7.4.11, 2.7.4.3
   ATP + H+ + dAMP <=> ADP + dADP  (cytosol_0)
   Genes: FNEB6-bin-6.genome.CDS.8245

35. ATP dADP phosphotransferase, EC 2.7.4.6
   ATP + dADP <=> ADP + dATP  (cytosol_0)
   Genes: FNEB6-bin-6.genome.CDS.7284

36. 2 Deoxyadenosine 5 diphosphate oxidized thioredoxin 2 oxidoreductase, EC 1.17.4.1
   ADP + trdrd => H2O + dADP + trdox  (cytosol_0)
   Genes: ((FNEB6-bin-6.genome.CDS.6066)) or ((FNEB6-bin-6.genome.CDS.6067))

37. ATP:sulfate adenylyltransferase, EC 2.7.7.4
   ATP + Sulfate <=> PPi + APS  (cytosol_0)
   Genes: ((FNEB6-bin-6.genome.CDS.5836)) or ((FNEB6-bin-6.genome.CDS.5837))

38. ATP GTP 3 diphosphotransferase, EC 2.7.6.5
   ATP + GTP <=> AMP + 2 H+ + Guanosine 5'-triphosphate,3'-diphosphate  (cytosol_0)
   Genes: FNEB6-bin-6.genome.CDS.5848

39. ATP diphosphate lyase cyclizing 3 5 cyclic AMP forming, EC 4.6.1.1
   ATP => PPi + H+ + cAMP  (cytosol_0)
   Genes: ((FNEB6-bin-6.genome.CDS.8291 or FNEB6-bin-6.genome.CDS.6578 or FNEB6-bin-6.genome.CDS.8638 or FNEB6-bin-6.genome.CDS.8441 or FNEB6-bin-6.genome.CDS.7120)) or ((FNEB6-bin-6.genome.CDS.8441 or FNEB6-bin-6.genome.CDS.8638 or FNEB6-bin-6.genome.CDS.7120 or FNEB6-bin-6.genome.CDS.6578 or FNEB6-bin-6.genome.CDS.8291))

40. Urea amidohydrolase, EC 3.5.1.5
   H2O + 2 H+ + Urea => CO2 + 2 NH3  (cytosol_0)
   Genes: FNEB6-bin-6.genome.CDS.5584

41. IMP:NAD+ oxidoreductase, EC 1.1.1.205
   H2O + NAD + IMP <=> NADH + H+ + XMP  (cytosol_0)
   Genes: FNEB6-bin-6.genome.CDS.7968 or FNEB6-bin-6.genome.CDS.6122 or FNEB6-bin-6.genome.CDS.7452 or FNEB6-bin-6.genome.CDS.8836

42. Xanthosine-5'-phosphate:L-glutamine amido-ligase (AMP-forming), EC 6.3.5.2
   H2O + ATP + L-Glutamine + XMP => PPi + AMP + L-Glutamate + 3 H+ + GMP  (cytosol_0)
   Genes: FNEB6-bin-6.genome.CDS.8711

43. ATP GMP phosphotransferase, EC 2.7.4.8
   ATP + H+ + GMP <=> ADP + GDP  (cytosol_0)
   Genes: ((FNEB6-bin-6.genome.CDS.6293)) or ((FNEB6-bin-6.genome.CDS.6293))

44. ATP:adenosine 5'-phosphotransferase, EC 2.7.1.20, 2.7.1.74
   ATP + Adenosine <=> ADP + AMP + H+  (cytosol_0)
   Genes: FNEB6-bin-6.genome.CDS.6853

45. 2 Deoxyguanosine 5 diphosphate oxidized thioredoxin 2 oxidoreductase, EC 1.17.4.1
   GDP + trdrd => H2O + dGDP + trdox  (cytosol_0)
   Genes: ((FNEB6-bin-6.genome.CDS.6066)) or ((FNEB6-bin-6.genome.CDS.6067))

46. ATP:(d)GMP phosphotransferase, EC 2.7.4.12, 2.7.4.8
   ATP + H+ + dGMP <=> ADP + dGDP  (cytosol_0)
   Genes: ((FNEB6-bin-6.genome.CDS.6293)) or ((FNEB6-bin-6.genome.CDS.6293))

47. ATP dGDP phosphotransferase, EC 2.7.4.6
   ATP + dGDP <=> ADP + dGTP  (cytosol_0)
   Genes: FNEB6-bin-6.genome.CDS.7284

48. dGTP triphosphohydrolase, EC 3.1.5.1
   H2O + dGTP <=> Deoxyguanosine + Triphosphate  (cytosol_0)
   Genes: FNEB6-bin-6.genome.CDS.8302 or FNEB6-bin-6.genome.CDS.5891

49. ATP:deoxyguanosine 5'-phosphotransferase, EC 2.7.1.113
   ATP + Deoxyguanosine <=> ADP + H+ + dGMP  (cytosol_0)
   Genes: ((FNEB6-bin-6.genome.CDS.6309) and (FNEB6-bin-6.genome.CDS.6309)) or ((FNEB6-bin-6.genome.CDS.6309))

50. 5-Hydroxyisourate amidohydrolase, EC 3.5.2.17
   H2O + 5-Hydroxyisourate => H+ + 5-Hydroxy-2-oxo-4-ureido-2,5-dihydro-1H-imidazole-5-carboxylate  (cytosol_0)
   Genes: FNEB6-bin-6.genome.CDS.6250 or FNEB6-bin-6.genome.CDS.8218

51. rxn04457
   5-Hydroxy-2-oxo-4-ureido-2,5-dihydro-1H-imidazole-5-carboxylate => CO2 + (R)-Allantoin  (cytosol_0)
   Genes: unknown gene

52. rxn03323, EC 3.5.3.-
   H2O + 2 H+ + 5-Ureido-4-imidazole carboxylate <=> CO2 + NH3 + 5-Amino-4-imidazole carboxylate  (cytosol_0)
   Genes: FNEB6-bin-6.genome.CDS.8693